Pathway: Fatty acid degradation - Variovorax sp. PAMC26660
KEGG pathway vaz00071
Organism: Variovorax sp. PAMC26660 (Prokaryotes > Bacteria > Betaproteobacteria > Variovorax)
Derived from the reference map by orthology, which does not show that the pathway is active here.
Only part of this genome's gene assignments is listed here.
Class: Metabolism > Lipid metabolism

beta-Oxidation (module M00087, complete in this genome)
1. Palmitoyl-CoA => trans-Hexadec-2-enoyl-CoA. Palmitoyl-CoA + FAD <=> trans-Hexadec-2-enoyl-CoA + FADH2 (R01279, EC 1.3.8.7, 1.3.99.-). Catalysed by acyl-CoA dehydrogenase: H7F35_08015, H7F35_13785, H7F35_28745; acyl-CoA dehydrogenase: H7F35_20245.
2. trans-Hexadec-2-enoyl-CoA <=> (S)-3-Hydroxyhexadecanoyl-CoA. (S)-3-Hydroxyhexadecanoyl-CoA <=> trans-Hexadec-2-enoyl-CoA + H2O (R04738, EC 4.2.1.17). Catalysed by enoyl-CoA hydratase: H7F35_07475.
3. (S)-3-Hydroxyhexadecanoyl-CoA <=> 3-Oxopalmitoyl-CoA. (S)-3-Hydroxyhexadecanoyl-CoA + NAD+ <=> 3-Oxopalmitoyl-CoA + NADH + H+ (R04737, EC 1.1.1.35). Catalysed by 3-hydroxyacyl-CoA dehydrogenase: H7F35_16125, H7F35_16345, H7F35_30330.
4. 3-Oxopalmitoyl-CoA <=> Tetradecanoyl-CoA + Acetyl-CoA. Tetradecanoyl-CoA + Acetyl-CoA <=> CoA + 3-Oxopalmitoyl-CoA (R03991, EC 2.3.1.16). Catalysed by acetyl-CoA acyltransferase: H7F35_07585, H7F35_14795, H7F35_16340, H7F35_30320, H7F35_16135, H7F35_23725.
5. Tetradecanoyl-CoA => trans-Tetradec-2-enoyl-CoA. Tetradecanoyl-CoA + FAD <=> trans-Tetradec-2-enoyl-CoA + FADH2 (R03990, EC 1.3.8.7, 1.3.99.-). Catalysed by acyl-CoA dehydrogenase: H7F35_08015, H7F35_13785, H7F35_28745; acyl-CoA dehydrogenase: H7F35_20245.
6. trans-Tetradec-2-enoyl-CoA <=> (S)-3-Hydroxytetradecanoyl-CoA. (S)-3-Hydroxytetradecanoyl-CoA <=> trans-Tetradec-2-enoyl-CoA + H2O (R04740, EC 4.2.1.17). Catalysed by enoyl-CoA hydratase: H7F35_07475.
7. (S)-3-Hydroxytetradecanoyl-CoA <=> 3-Oxotetradecanoyl-CoA. (S)-3-Hydroxytetradecanoyl-CoA + NAD+ <=> 3-Oxotetradecanoyl-CoA + NADH (R04739, EC 1.1.1.35). Catalysed by 3-hydroxyacyl-CoA dehydrogenase: H7F35_16125, H7F35_16345, H7F35_30330.
8. 3-Oxotetradecanoyl-CoA <=> Lauroyl-CoA + Acetyl-CoA. Lauroyl-CoA + Acetyl-CoA <=> CoA + 3-Oxotetradecanoyl-CoA (R03858, EC 2.3.1.16). Catalysed by acetyl-CoA acyltransferase: H7F35_07585, H7F35_14795, H7F35_16340, H7F35_30320, H7F35_16135, H7F35_23725.
9. Lauroyl-CoA => 2-trans-Dodecenoyl-CoA. Lauroyl-CoA + FAD <=> 2-trans-Dodecenoyl-CoA + FADH2 (R03857, EC 1.3.8.7, 1.3.99.-). Catalysed by acyl-CoA dehydrogenase: H7F35_08015, H7F35_13785, H7F35_28745; acyl-CoA dehydrogenase: H7F35_20245.
10. 2-trans-Dodecenoyl-CoA <=> (S)-3-Hydroxydodecanoyl-CoA. (S)-3-Hydroxydodecanoyl-CoA <=> 2-trans-Dodecenoyl-CoA + H2O (R04170, EC 4.2.1.17). Catalysed by enoyl-CoA hydratase: H7F35_07475.
11. (S)-3-Hydroxydodecanoyl-CoA <=> 3-Oxododecanoyl-CoA. (S)-3-Hydroxydodecanoyl-CoA + NAD+ <=> 3-Oxododecanoyl-CoA + NADH + H+ (R04741, EC 1.1.1.35). Catalysed by 3-hydroxyacyl-CoA dehydrogenase: H7F35_16125, H7F35_16345, H7F35_30330.
12. 3-Oxododecanoyl-CoA <=> Decanoyl-CoA + Acetyl-CoA. Decanoyl-CoA + Acetyl-CoA <=> CoA + 3-Oxododecanoyl-CoA (R04742, EC 2.3.1.16). Catalysed by acetyl-CoA acyltransferase: H7F35_07585, H7F35_14795, H7F35_16340, H7F35_30320, H7F35_16135, H7F35_23725.
13. Decanoyl-CoA => trans-Dec-2-enoyl-CoA. Decanoyl-CoA + FAD <=> trans-Dec-2-enoyl-CoA + FADH2 (R04754, EC 1.3.8.7, 1.3.99.-). Catalysed by acyl-CoA dehydrogenase: H7F35_08015, H7F35_13785, H7F35_28745; acyl-CoA dehydrogenase: H7F35_20245.
14. trans-Dec-2-enoyl-CoA <=> (S)-Hydroxydecanoyl-CoA. (S)-Hydroxydecanoyl-CoA <=> trans-Dec-2-enoyl-CoA + H2O (R04744, EC 4.2.1.17). Catalysed by enoyl-CoA hydratase: H7F35_07475.
15. (S)-Hydroxydecanoyl-CoA <=> 3-Oxodecanoyl-CoA. (S)-Hydroxydecanoyl-CoA + NAD+ <=> 3-Oxodecanoyl-CoA + NADH + H+ (R04743, EC 1.1.1.35). Catalysed by 3-hydroxyacyl-CoA dehydrogenase: H7F35_16125, H7F35_16345, H7F35_30330.
16. 3-Oxodecanoyl-CoA <=> Octanoyl-CoA + Acetyl-CoA. Octanoyl-CoA + Acetyl-CoA <=> CoA + 3-Oxodecanoyl-CoA (R03778, EC 2.3.1.16). Catalysed by acetyl-CoA acyltransferase: H7F35_07585, H7F35_14795, H7F35_16340, H7F35_30320, H7F35_16135, H7F35_23725.
17. Octanoyl-CoA => trans-Oct-2-enoyl-CoA. Octanoyl-CoA + FAD <=> trans-Oct-2-enoyl-CoA + FADH2 (R03777, EC 1.3.8.7, 1.3.99.-). Catalysed by acyl-CoA dehydrogenase: H7F35_08015, H7F35_13785, H7F35_28745; acyl-CoA dehydrogenase: H7F35_20245.
18. trans-Oct-2-enoyl-CoA <=> (S)-3-Hydroxyoctanoyl-CoA. (S)-3-Hydroxyoctanoyl-CoA <=> trans-Oct-2-enoyl-CoA + H2O (R04746, EC 4.2.1.17). Catalysed by enoyl-CoA hydratase: H7F35_07475.
19. (S)-3-Hydroxyoctanoyl-CoA <=> 3-Oxooctanoyl-CoA. (S)-3-Hydroxyoctanoyl-CoA + NAD+ <=> 3-Oxooctanoyl-CoA + NADH + H+ (R04745, EC 1.1.1.35). Catalysed by 3-hydroxyacyl-CoA dehydrogenase: H7F35_16125, H7F35_16345, H7F35_30330.
20. 3-Oxooctanoyl-CoA <=> Hexanoyl-CoA + Acetyl-CoA. Hexanoyl-CoA + Acetyl-CoA <=> CoA + 3-Oxooctanoyl-CoA (R04747, EC 2.3.1.16). Catalysed by acetyl-CoA acyltransferase: H7F35_07585, H7F35_14795, H7F35_16340, H7F35_30320, H7F35_16135, H7F35_23725.
21. Hexanoyl-CoA => trans-Hex-2-enoyl-CoA. Hexanoyl-CoA + FAD <=> trans-Hex-2-enoyl-CoA + FADH2 (R04751, EC 1.3.8.1, 1.3.8.7, 1.3.99.-). Catalysed by butyryl-CoA dehydrogenase: H7F35_08160; acyl-CoA dehydrogenase: H7F35_08015, H7F35_13785, H7F35_28745; acyl-CoA dehydrogenase: H7F35_20245.
22. trans-Hex-2-enoyl-CoA <=> (S)-Hydroxyhexanoyl-CoA. (S)-Hydroxyhexanoyl-CoA <=> trans-Hex-2-enoyl-CoA + H2O (R04749, EC 4.2.1.17). Catalysed by enoyl-CoA hydratase: H7F35_07475.
23. (S)-Hydroxyhexanoyl-CoA <=> 3-Oxohexanoyl-CoA. (S)-Hydroxyhexanoyl-CoA + NAD+ <=> 3-Oxohexanoyl-CoA + NADH + H+ (R04748, EC 1.1.1.35). Catalysed by 3-hydroxyacyl-CoA dehydrogenase: H7F35_16125, H7F35_16345, H7F35_30330.
24. 3-Oxohexanoyl-CoA <=> Butanoyl-CoA + Acetyl-CoA. Acetyl-CoA + Butanoyl-CoA <=> CoA + 3-Oxohexanoyl-CoA (R01177, EC 2.3.1.16, 2.3.1.9). Catalysed by acetyl-CoA C-acetyltransferase: H7F35_07585, H7F35_08170, H7F35_14795, H7F35_16340, H7F35_22195, H7F35_23620, H7F35_25900, H7F35_28655, H7F35_30320; acetyl-CoA acyltransferase: H7F35_07585, H7F35_14795, H7F35_16340, H7F35_30320, H7F35_16135, H7F35_23725.
25. Butanoyl-CoA => Crotonoyl-CoA. Butanoyl-CoA + FAD <=> FADH2 + Crotonoyl-CoA (R01175, EC 1.3.8.1, 1.3.8.7, 1.3.99.-). Catalysed by butyryl-CoA dehydrogenase: H7F35_08160; acyl-CoA dehydrogenase: H7F35_08015, H7F35_13785, H7F35_28745; acyl-CoA dehydrogenase: H7F35_20245.
26. Crotonoyl-CoA <=> (S)-3-Hydroxybutanoyl-CoA. (S)-3-Hydroxybutanoyl-CoA <=> Crotonoyl-CoA + H2O (R03026, EC 4.2.1.17). Catalysed by enoyl-CoA hydratase: H7F35_07475.
27. (S)-3-Hydroxybutanoyl-CoA <=> Acetoacetyl-CoA. (S)-3-Hydroxybutanoyl-CoA + NAD+ <=> Acetoacetyl-CoA + NADH + H+ (R01975, EC 1.1.1.35). Catalysed by 3-hydroxyacyl-CoA dehydrogenase: H7F35_16125, H7F35_16345, H7F35_30330.
28. Acetoacetyl-CoA <=> Acetyl-CoA. 2 Acetyl-CoA <=> CoA + Acetoacetyl-CoA (R00238, EC 2.3.1.16, 2.3.1.9). Catalysed by acetyl-CoA C-acetyltransferase: H7F35_07585, H7F35_08170, H7F35_14795, H7F35_16340, H7F35_22195, H7F35_23620, H7F35_25900, H7F35_28655, H7F35_30320; acetyl-CoA acyltransferase: H7F35_07585, H7F35_14795, H7F35_16340, H7F35_30320, H7F35_16135, H7F35_23725.

Further reactions
* Glutaryl-CoA => Crotonoyl-CoA. Glutaryl-CoA + FAD <=> FADH2 + Crotonoyl-CoA + CO2 (R02487, EC 1.3.8.6). Catalysed by glutaryl-CoA dehydrogenase: H7F35_12565.
* Primary alcohol <=> Aldehyde. Primary alcohol + NAD+ <=> Aldehyde + NADH + H+ (R00623, EC 1.1.1.1). Catalysed by S-(hydroxymethyl)glutathione dehydrogenase / alcohol dehydrogenase: H7F35_22540.
* Aldehyde <=> Fatty acid. Aldehyde + NAD+ + H2O <=> Fatty acid + NADH + H+ (R00631, EC 1.2.1.3). Catalysed by aldehyde dehydrogenase (NAD+): H7F35_03075, H7F35_06985, H7F35_21830, H7F35_27510.
* Oxidized rubredoxin => Reduced rubredoxin. 2 Reduced rubredoxin + NAD+ + H+ <=> 2 Oxidized rubredoxin + NADH (R02000, EC 1.18.1.3). Catalysed by 3-phenylpropionate/trans-cinnamate dioxygenase ferredoxin reductase component: H7F35_04345.

Modules complete in this genome
* beta-Oxidation (M00087)
